Organism: Homo sapiens
Category: Metabolic

## Reactions
1. NADH + Dihydroxyacetone phosphate + Hydrogen Ion => NAD + Glycerol 3-phosphate; catalysed by Glycerol-3-phosphate dehydrogenase [NAD(+)], cytoplasmic (GPD1)
2. Osbondoyl-CoA + Glycerol 3-phosphate => Coenzyme A + LPA(22:5(4Z,7Z,10Z,13Z,16Z)/0:0); catalysed by Glycerol-3-phosphate acyltransferase 1, mitochondrial (GPAM)
3. Eicosapentaenoyl-CoA + LPA(22:5(4Z,7Z,10Z,13Z,16Z)/0:0) => Coenzyme A + PA(22:5(4Z,7Z,10Z,13Z,16Z)/20:5(5Z,8Z,11Z,14Z,17Z)); catalysed by 1-acyl-sn-glycerol-3-phosphate acyltransferase alpha (AGPAT1)
4. Water + PA(22:5(4Z,7Z,10Z,13Z,16Z)/20:5(5Z,8Z,11Z,14Z,17Z)) => DG(22:5(4Z,7Z,10Z,13Z,16Z)/20:5(5Z,8Z,11Z,14Z,17Z)/0:0) + Phosphate; catalysed by Phosphatidate phosphatase LPIN1 (LPIN1)
5. Clupanodonoyl-CoA + DG(22:5(4Z,7Z,10Z,13Z,16Z)/20:5(5Z,8Z,11Z,14Z,17Z)/0:0) => Coenzyme A + TG(22:5(4Z,7Z,10Z,13Z,16Z)/20:5(5Z,8Z,11Z,14Z,17Z)/22:5(7Z,10Z,13Z,16Z,19Z)); catalysed by Diacylglycerol O-acyltransferase 1 (DGAT1)

## Linked pathways
Glycolysis via Dihydroxyacetone phosphate

## Proteins
Glycerol-3-phosphate acyltransferase 1, mitochondrial (GPAM, Q9HCL2); Glycerol-3-phosphate dehydrogenase [NAD(+)], cytoplasmic (GPD1, P21695); 1-acyl-sn-glycerol-3-phosphate acyltransferase alpha (AGPAT1, Q99943); Diacylglycerol O-acyltransferase 1 (DGAT1, O75907); Phosphatidate phosphatase LPIN1 (LPIN1, Q14693)

## Metabolites
Clupanodonoyl-CoA; Coenzyme A; DG(22:5(4Z,7Z,10Z,13Z,16Z)/20:5(5Z,8Z,11Z,14Z,17Z)/0:0); Dihydroxyacetone phosphate; Eicosapentaenoyl-CoA; Glycerol 3-phosphate; Hydrogen Ion; LPA(22:5(4Z,7Z,10Z,13Z,16Z)/0:0); NAD; NADH; Osbondoyl-CoA; PA(22:5(4Z,7Z,10Z,13Z,16Z)/20:5(5Z,8Z,11Z,14Z,17Z)); Phosphate; TG(22:5(4Z,7Z,10Z,13Z,16Z)/20:5(5Z,8Z,11Z,14Z,17Z)/22:5(7Z,10Z,13Z,16Z,19Z)); Water

## Description
A triglyceride (TG, triacylglycerol, TAG, or triacylglyceride) is an ester derived from glycerol and three fatty acids. Triglycerides are the main constituents of body fat in humans and other animals, as well as vegetable fat. They are also present in the blood to enable the bidirectional transference of adipose fat and blood glucose from the liver, and are a major component of human skin oils. (Wikipedia) De novo biosynthesis of triglycerides is also known as the phosphatidic acid pathway, and it is mainly associated with the liver and adipose tissue. All membrane-localized enzymes are coloured dark green in the image. First, dihydroxyacetone phosphate (or glycerone phosphate) from glycolysis is used by the cytosolic enzyme glycerol-3-phosphate dehydrogenase [NAD(+)] to synthesize sn-glycerol 3-phosphate. Second, the mitochondrial outer membrane enzyme glycerol-3-phosphate acyltransferase esterifies an acyl-group to the sn-1 position of sn-glycerol 3-phosphate to form 1-acyl-sn-glycerol 3-phosphate (lysophosphatidic acid or LPA). The next three steps are localized to the endoplasmic reticulum membrane. The enzyme 1-acyl-sn-glycerol-3-phosphate acyltransferase converts LPA into phosphatidic acid (1,2-diacyl-sn-glycerol 3-phosphate) by esterifying an acyl-group to the sn-2 position of the glycerol backbone. Next, magnesium-dependent phosphatidate phosphatase catalyzes the conversion of phosphatidic acid into diacylglycerol. Last, the enzyme diacylglycerol O-acyltransferase synthesizes triacylglycerol from diacylglycerol and a fatty acyl-CoA.

## References
PMID 18238778, PMID 21873652, PMID 16214399, PMID 8944226, PMID 24549054, PMID 7772607, PMID 14702039, PMID 17974005

Pathway: De Novo Triacylglycerol Biosynthesis TG(22:5(4Z,7Z,10Z,13Z,16Z)/20:5(5Z,8Z,11Z,14Z,17Z)/22:5(7Z,10Z,13Z,16Z,19Z)) (SMP0025610, PW026485)